lista-GEM (LabFisUFV/lista-GEM): Sphingolipid metabolism
Organism: an organism or community that the file does not name
75 reactions and 9 genes.
The model file names no subsystems; reactions are grouped by the subsystem or pathway that their identifiers have in BiGG, VMH, KEGG or MetaCyc, so a group may be only a fragment of its pathway.

reaction | equation | compartment | EC | gene rule | PMID
r_0596: IPS phospholipase C | H2O + mannosylinositol phosphorylceramide A (C24) -> ceramide-1 (C24) + mannose-1D-myo-inositol 1-phosphate | endoplasmic reticulum | 3.1.4.- | ODQ69891.1 | -
r_0259: ceramide-1 hydroxylase (24C) | ceramide-1 (C24) + H+ + NADPH + oxygen -> ceramide-2 (C24) + H2O + NADP(+) | endoplasmic reticulum | 1.-.-.- | ODQ74387.1 | -
r_0597: IPS phospholipase C | H2O + mannosylinositol phosphorylceramide A (C26) -> ceramide-1 (C26) + mannose-1D-myo-inositol 1-phosphate | endoplasmic reticulum | 3.1.4.- | ODQ69891.1 | -
r_0261: ceramide-1 hydroxylase (26C) | ceramide-1 (C26) + H+ + NADPH + oxygen -> ceramide-2 (C26) + H2O + NADP(+) | endoplasmic reticulum | 1.-.-.- | ODQ74387.1 | -
r_0598: IPS phospholipase C | H2O + mannosylinositol phosphorylceramide B' (C24) -> ceramide-2' (C24) + mannose-1D-myo-inositol 1-phosphate | endoplasmic reticulum | 3.1.4.- | ODQ69891.1 | -
r_0599: IPS phospholipase C | H2O + mannosylinositol phosphorylceramide B' (C26) -> ceramide-2' (C26) + mannose-1D-myo-inositol 1-phosphate | endoplasmic reticulum | 3.1.4.- | ODQ69891.1 | -
r_0600: IPS phospholipase C | H2O + mannosylinositol phosphorylceramide B (C24) -> ceramide-2 (C24) + mannose-1D-myo-inositol 1-phosphate | endoplasmic reticulum | 3.1.4.- | ODQ69891.1 | -
r_0601: IPS phospholipase C | H2O + mannosylinositol phosphorylceramide B (C26) -> ceramide-2 (C26) + mannose-1D-myo-inositol 1-phosphate | endoplasmic reticulum | 3.1.4.- | ODQ69891.1 | -
r_0602: IPS phospholipase C | H2O + mannosylinositol phosphorylceramide C (C24) -> ceramide-3 (C24) + mannose-1D-myo-inositol 1-phosphate | endoplasmic reticulum | 3.1.4.- | ODQ69891.1 | -
r_0603: IPS phospholipase C | H2O + mannosylinositol phosphorylceramide C (C26) -> ceramide-3 (C26) + mannose-1D-myo-inositol 1-phosphate | endoplasmic reticulum | 3.1.4.- | ODQ69891.1 | -
r_0604: IPS phospholipase C | H2O + mannosylinositol phosphorylceramide D (C24) -> ceramide-4 (C24) + mannose-1D-myo-inositol 1-phosphate | endoplasmic reticulum | 3.1.4.- | ODQ69891.1 | -
r_0605: IPS phospholipase C | H2O + mannosylinositol phosphorylceramide D (C26) -> ceramide-4 (C26) + mannose-1D-myo-inositol 1-phosphate | endoplasmic reticulum | 3.1.4.- | ODQ69891.1 | -
r_0606: IPS phospholipase C | H2O + inositol phosphomannosylinositol phosphoceramide A (C24) -> ceramide-1 (C24) + mannose-(1D-myo-inositol 1-phosphate)2 | endoplasmic reticulum | 3.1.4.- | ODQ69891.1 | -
r_0607: IPS phospholipase C | H2O + inositol phosphomannosylinositol phosphoceramide A (C26) -> ceramide-1 (C26) + mannose-(1D-myo-inositol 1-phosphate)2 | endoplasmic reticulum | 3.1.4.- | ODQ69891.1 | -
r_0608: IPS phospholipase C | H2O + inositol phosphomannosylinositol phosphoceramide B' (C24) -> ceramide-2' (C24) + mannose-(1D-myo-inositol 1-phosphate)2 | endoplasmic reticulum | 3.1.4.- | ODQ69891.1 | -
r_0609: IPS phospholipase C | H2O + inositol phosphomannosylinositol phosphoceramide B' (C26) -> ceramide-2' (C26) + mannose-(1D-myo-inositol 1-phosphate)2 | endoplasmic reticulum | 3.1.4.- | ODQ69891.1 | -
r_0610: IPS phospholipase C | H2O + inositol phosphomannosylinositol phosphoceramide B (C24) -> ceramide-2 (C24) + mannose-(1D-myo-inositol 1-phosphate)2 | endoplasmic reticulum | 3.1.4.- | ODQ69891.1 | -
r_0611: IPS phospholipase C | H2O + inositol phosphomannosylinositol phosphoceramide B (C26) -> ceramide-2 (C26) + mannose-(1D-myo-inositol 1-phosphate)2 | endoplasmic reticulum | 3.1.4.- | ODQ69891.1 | -
r_0612: IPS phospholipase C | H2O + inositol phosphomannosylinositol phosphoceramide C (C24) -> ceramide-3 (C24) + mannose-(1D-myo-inositol 1-phosphate)2 | endoplasmic reticulum | 3.1.4.- | ODQ69891.1 | -
r_0613: IPS phospholipase C | H2O + inositol phosphomannosylinositol phosphoceramide C (C26) -> ceramide-3 (C26) + mannose-(1D-myo-inositol 1-phosphate)2 | endoplasmic reticulum | 3.1.4.- | ODQ69891.1 | -
r_0614: IPS phospholipase C | H2O + inositol phosphomannosylinositol phosphoceramide D (C24) -> ceramide-4 (C24) + mannose-(1D-myo-inositol 1-phosphate)2 | endoplasmic reticulum | 3.1.4.- | ODQ69891.1 | -
r_0615: IPS phospholipase C | H2O + inositol phosphomannosylinositol phosphoceramide D (C26) -> ceramide-4 (C26) + mannose-(1D-myo-inositol 1-phosphate)2 | endoplasmic reticulum | 3.1.4.- | ODQ69891.1 | -
r_0616: IPS phospholipase C | H2O + inositol-P-ceramide A (C24) -> 1D-myo-inositol 3-phosphate + ceramide-1 (C24) | mitochondrion | 3.1.4.- | ODQ69891.1 | -
r_0617: IPS phospholipase C | H2O + inositol-P-ceramide A (C26) -> 1D-myo-inositol 3-phosphate + ceramide-1 (C26) | mitochondrion | 3.1.4.- | ODQ69891.1 | -
r_0618: IPS phospholipase C | H2O + inositol-P-ceramide B' (C24) -> 1D-myo-inositol 3-phosphate + ceramide-2' (C24) | mitochondrion | 3.1.4.- | ODQ69891.1 | -
r_0619: IPS phospholipase C | H2O + inositol-P-ceramide B' (C26) -> 1D-myo-inositol 3-phosphate + ceramide-2' (C26) | mitochondrion | 3.1.4.- | ODQ69891.1 | -
r_0620: IPS phospholipase C | H2O + inositol-P-ceramide B (C24) -> 1D-myo-inositol 3-phosphate + ceramide-2 (C24) | mitochondrion | 3.1.4.- | ODQ69891.1 | -
r_0621: IPS phospholipase C | H2O + inositol-P-ceramide B (C26) -> 1D-myo-inositol 3-phosphate + ceramide-2 (C26) | mitochondrion | 3.1.4.- | ODQ69891.1 | -
r_0622: IPS phospholipase C | H2O + inositol-P-ceramide C (C24) -> 1D-myo-inositol 3-phosphate + ceramide-3 (C24) | mitochondrion | 3.1.4.- | ODQ69891.1 | -
r_0623: IPS phospholipase C | H2O + inositol-P-ceramide C (C26) -> 1D-myo-inositol 3-phosphate + ceramide-3 (C26) | mitochondrion | 3.1.4.- | ODQ69891.1 | -
r_0624: IPS phospholipase C | H2O + inositol-P-ceramide D (C24) -> 1D-myo-inositol 3-phosphate + ceramide-4 (C24) | mitochondrion | 3.1.4.- | ODQ69891.1 | -
r_0625: IPS phospholipase C | H2O + inositol-P-ceramide D (C26) -> 1D-myo-inositol 3-phosphate + ceramide-4 (C26) | mitochondrion | 3.1.4.- | ODQ69891.1 | -
r_0626: IPS phospholipase C | H2O + mannosylinositol phosphorylceramide A (C24) -> ceramide-1 (C24) + mannose-1D-myo-inositol 1-phosphate | mitochondrion | 3.1.4.- | ODQ69891.1 | -
r_0627: IPS phospholipase C | H2O + mannosylinositol phosphorylceramide A (C26) -> ceramide-1 (C26) + mannose-1D-myo-inositol 1-phosphate | mitochondrion | 3.1.4.- | ODQ69891.1 | -
r_0628: IPS phospholipase C | H2O + mannosylinositol phosphorylceramide B' (C24) -> ceramide-2' (C24) + mannose-1D-myo-inositol 1-phosphate | mitochondrion | 3.1.4.- | ODQ69891.1 | -
r_0629: IPS phospholipase C | H2O + mannosylinositol phosphorylceramide B' (C26) -> ceramide-2' (C26) + mannose-1D-myo-inositol 1-phosphate | mitochondrion | 3.1.4.- | ODQ69891.1 | -
r_0630: IPS phospholipase C | H2O + mannosylinositol phosphorylceramide B (C24) -> ceramide-2 (C24) + mannose-1D-myo-inositol 1-phosphate | mitochondrion | 3.1.4.- | ODQ69891.1 | -
r_0631: IPS phospholipase C | H2O + mannosylinositol phosphorylceramide B (C26) -> ceramide-2 (C26) + mannose-1D-myo-inositol 1-phosphate | mitochondrion | 3.1.4.- | ODQ69891.1 | -
r_0632: IPS phospholipase C | H2O + mannosylinositol phosphorylceramide C (C24) -> ceramide-3 (C24) + mannose-1D-myo-inositol 1-phosphate | mitochondrion | 3.1.4.- | ODQ69891.1 | -
r_0633: IPS phospholipase C | H2O + mannosylinositol phosphorylceramide C (C26) -> ceramide-3 (C26) + mannose-1D-myo-inositol 1-phosphate | mitochondrion | 3.1.4.- | ODQ69891.1 | -
r_0634: IPS phospholipase C | H2O + mannosylinositol phosphorylceramide D (C24) -> ceramide-4 (C24) + mannose-1D-myo-inositol 1-phosphate | mitochondrion | 3.1.4.- | ODQ69891.1 | -
r_0635: IPS phospholipase C | H2O + mannosylinositol phosphorylceramide D (C26) -> ceramide-4 (C26) + mannose-1D-myo-inositol 1-phosphate | mitochondrion | 3.1.4.- | ODQ69891.1 | -
r_0636: IPS phospholipase C | H2O + inositol phosphomannosylinositol phosphoceramide A (C24) -> ceramide-1 (C24) + mannose-(1D-myo-inositol 1-phosphate)2 | mitochondrion | 3.1.4.- | ODQ69891.1 | -
r_0637: IPS phospholipase C | H2O + inositol phosphomannosylinositol phosphoceramide A (C26) -> ceramide-1 (C26) + mannose-(1D-myo-inositol 1-phosphate)2 | mitochondrion | 3.1.4.- | ODQ69891.1 | -
r_0638: IPS phospholipase C | H2O + inositol phosphomannosylinositol phosphoceramide B' (C24) -> ceramide-2' (C24) + mannose-(1D-myo-inositol 1-phosphate)2 | mitochondrion | 3.1.4.- | ODQ69891.1 | -
r_0639: IPS phospholipase C | H2O + inositol phosphomannosylinositol phosphoceramide B' (C26) -> ceramide-2' (C26) + mannose-(1D-myo-inositol 1-phosphate)2 | mitochondrion | 3.1.4.- | ODQ69891.1 | -
r_0640: IPS phospholipase C | H2O + inositol phosphomannosylinositol phosphoceramide B (C24) -> ceramide-2 (C24) + mannose-(1D-myo-inositol 1-phosphate)2 | mitochondrion | 3.1.4.- | ODQ69891.1 | -
r_0641: IPS phospholipase C | H2O + inositol phosphomannosylinositol phosphoceramide B (C26) -> ceramide-2 (C26) + mannose-(1D-myo-inositol 1-phosphate)2 | mitochondrion | 3.1.4.- | ODQ69891.1 | -
r_0642: IPS phospholipase C | H2O + inositol phosphomannosylinositol phosphoceramide C (C24) -> ceramide-3 (C24) + mannose-(1D-myo-inositol 1-phosphate)2 | mitochondrion | 3.1.4.- | ODQ69891.1 | -
r_0643: IPS phospholipase C | H2O + inositol phosphomannosylinositol phosphoceramide C (C26) -> ceramide-3 (C26) + mannose-(1D-myo-inositol 1-phosphate)2 | mitochondrion | 3.1.4.- | ODQ69891.1 | -
r_0644: IPS phospholipase C | H2O + inositol phosphomannosylinositol phosphoceramide D (C24) -> ceramide-4 (C24) + mannose-(1D-myo-inositol 1-phosphate)2 | mitochondrion | 3.1.4.- | ODQ69891.1 | -
r_0645: IPS phospholipase C | H2O + inositol phosphomannosylinositol phosphoceramide D (C26) -> ceramide-4 (C26) + mannose-(1D-myo-inositol 1-phosphate)2 | mitochondrion | 3.1.4.- | ODQ69891.1 | -
r_0646: IPS phospholipase C | H2O + inositol-P-ceramide A (C24) -> 1D-myo-inositol 1-phosphate + ceramide-1 (C24) | endoplasmic reticulum | 3.1.4.- | ODQ69891.1 | -
r_0647: IPS phospholipase C | H2O + inositol-P-ceramide A (C26) -> 1D-myo-inositol 1-phosphate + ceramide-1 (C26) | endoplasmic reticulum | 3.1.4.- | ODQ69891.1 | -
r_0648: IPS phospholipase C | H2O + inositol-P-ceramide B' (C24) -> 1D-myo-inositol 1-phosphate + ceramide-2' (C24) | endoplasmic reticulum | 3.1.4.- | ODQ69891.1 | -
r_0649: IPS phospholipase C | H2O + inositol-P-ceramide B' (C26) -> 1D-myo-inositol 1-phosphate + ceramide-2' (C26) | endoplasmic reticulum | 3.1.4.- | ODQ69891.1 | -
r_0650: IPS phospholipase C | H2O + inositol-P-ceramide B (C24) -> 1D-myo-inositol 1-phosphate + ceramide-2 (C24) | endoplasmic reticulum | 3.1.4.- | ODQ69891.1 | -
r_0651: IPS phospholipase C | H2O + inositol-P-ceramide B (C26) -> 1D-myo-inositol 1-phosphate + ceramide-2 (C26) | endoplasmic reticulum | 3.1.4.- | ODQ69891.1 | -
r_0652: IPS phospholipase C | H2O + inositol-P-ceramide C (C24) -> 1D-myo-inositol 1-phosphate + ceramide-3 (C24) | endoplasmic reticulum | 3.1.4.- | ODQ69891.1 | -
r_0653: IPS phospholipase C | H2O + inositol-P-ceramide C (C26) -> 1D-myo-inositol 1-phosphate + ceramide-3 (C26) | endoplasmic reticulum | 3.1.4.- | ODQ69891.1 | -
r_0654: IPS phospholipase C | H2O + inositol-P-ceramide D (C24) -> 1D-myo-inositol 1-phosphate + ceramide-4 (C24) | endoplasmic reticulum | 3.1.4.- | ODQ69891.1 | -
r_0655: IPS phospholipase C | H2O + inositol-P-ceramide D (C26) -> 1D-myo-inositol 1-phosphate + ceramide-4 (C26) | endoplasmic reticulum | 3.1.4.- | ODQ69891.1 | -
r_0993: serine palmitotransferase | L-serine + palmitoyl-CoA -> 3-ketosphinganine + CO2 + CoA | endoplasmic reticulum | 2.3.1.50 | ODQ72563.1 and ODQ72912.1 | -
r_0041: 3-dehydrosphinganine reductase | 3-ketosphinganine + 2 H+ + NADPH -> NADP(+) + sphinganine | endoplasmic reticulum | 1.1.1.102 | ODQ72245.1 | -
r_0263: ceramide-1 synthase (24C) | sphinganine + tetracosanoyl-CoA -> ceramide-1 (C24) + CoA + H+ | endoplasmic reticulum | 2.3.1.24 | ODQ76248.1 | -
r_0264: ceramide-1 synthase (26C) | hexacosanoyl-CoA + sphinganine -> ceramide-1 (C26) + CoA + H+ | endoplasmic reticulum | 2.3.1.24 | ODQ76248.1 | -
r_0922: phytosphingosine synthesis | H+ + NADPH + oxygen + sphinganine -> H2O + NADP(+) + phytosphingosine | endoplasmic reticulum | 1.-.-.- | ODQ74387.1 | -
r_0265: ceramide-2 synthase (24C) | phytosphingosine + tetracosanoyl-CoA -> ceramide-2 (C24) + CoA + H+ | endoplasmic reticulum | 2.3.1.24 | ODQ76248.1 | -
r_0266: ceramide-2 synthase (26C) | hexacosanoyl-CoA + phytosphingosine -> ceramide-2 (C26) + CoA + H+ | endoplasmic reticulum | 2.3.1.24 | ODQ76248.1 | -
r_1006: sphingolipid long chain base kinase (phytosphingosine) | ATP + phytosphingosine -> ADP + H+ + phytosphingosine 1-phosphate | endoplasmic reticulum | 2.7.1.91 | ODQ71534.1 | -
r_0921: Phytosphingosine phosphate lyase | phytosphingosine 1-phosphate -> 2-hydroxyhexadecanal + O-phosphoethanolamine | endoplasmic reticulum | 4.1.2.27 | ODQ72973.1 | -
r_1004: sphingoid base-phosphate phosphatase (phytosphingosine 1-phosphate) | H2O + phytosphingosine 1-phosphate -> phosphate + phytosphingosine | endoplasmic reticulum | 3.1.3.- | ODQ76657.1 | -
r_1007: sphingolipid long chain base kinase (sphinganine) | ATP + sphinganine -> ADP + H+ + sphinganine 1-phosphate | endoplasmic reticulum | 2.7.1.91 | ODQ71534.1 | -
r_1003: sphinganine phosphate lyase | sphinganine 1-phosphate -> hexadecanal + O-phosphoethanolamine | endoplasmic reticulum | 4.1.2.27 | ODQ72973.1 | -
r_1005: sphingoid base-phosphate phosphatase (sphinganine 1-phosphatase) | H2O + sphinganine 1-phosphate -> phosphate + sphinganine | endoplasmic reticulum | 3.1.3.- | ODQ76657.1 | -

Genes: ODQ72245.1, ODQ74387.1, ODQ76248.1, ODQ69891.1, ODQ72973.1, ODQ72563.1, ODQ72912.1, ODQ76657.1, ODQ71534.1